# Cardiolipin Biosynthesis CL(18:2(9Z,12Z)/18:4(6Z,9Z,12Z,15Z)/20:2(11Z,14Z)/18:0) (SMP0295797)

Organism: Mus musculus
Category: Metabolite Pathway / Metabolic
Propagated by homology from SMP0217868

## Summary
Cardiolipin (CL) is an important component of the inner mitochondrial membrane where it constitutes about 20% of the total lipid composition. It is essential for the optimal function of numerous enzymes that are involved in mitochondrial energy metabolism (Wikipedia). Cardiolipin biosynthesis occurs mainly in the mitochondria, but there also exists an alternative synthesis route for CDP-diacylglycerol that takes place in the endoplasmic reticulum. This second route may supplement this pathway. All membrane-localized enzymes are coloured dark green in the image. First, dihydroxyacetone phosphate (or glycerone phosphate) from glycolysis is used by the cytosolic enzyme glycerol-3-phosphate dehydrogenase [NAD(+)] to synthesize sn-glycerol 3-phosphate. Second, the mitochondrial outer membrane enzyme glycerol-3-phosphate acyltransferase esterifies an acyl-group to the sn-1 position of sn-glycerol 3-phosphate to form 1-acyl-sn-glycerol 3-phosphate (lysophosphatidic acid or LPA). Third, the enzyme 1-acyl-sn-glycerol-3-phosphate acyltransferase converts LPA into phosphatidic acid (PA or 1,2-diacyl-sn-glycerol 3-phosphate) by esterifying an acyl-group to the sn-2 position of the glycerol backbone. PA is then transferred to the inner mitochondrial membrane to continue cardiolipin synthesis. Fourth, magnesium-dependent phosphatidate cytidylyltransferase catalyzes the conversion of PA into CDP-diacylglycerol. Fifth, CDP-diacylglycerol--glycerol-3-phosphate 3-phosphatidyltransferase synthesizes phosphatidylglycerophosphate (PGP). Sixth, phosphatidylglycerophosphatase and protein-tyrosine phosphatase dephosphorylates PGP to form phosphatidylglycerol (PG). Last, cardiolipin synthase catalyzes the synthesis of cardiolipin by transferring a phosphatidyl group from a second CDP-diacylglycerol to PG. It requires a divalent metal cation cofactor.

## References
PMID 3027100, PMID 3755721, PMID 3015943